A KEGG organism pathway
Organism: Thermococcus sp. AM4 (Prokaryotes > Archaea > Methanobacteriota > Thermococcus)
Genes are placed on KEGG's reference pathway by orthology. The organism may not use every step.

[Reactions]
Indoleglycerol phosphate <=> L-Tryptophan. L-Serine + Indoleglycerol phosphate <=> L-Tryptophan + D-Glyceraldehyde 3-phosphate + H2O (R02722, EC 4.2.1.20). Catalysed by tryptophan synthase beta chain: TAM4_288.
Phenylpyruvate <=> L-Phenylalanine. L-Phenylalanine + 2-Oxoglutarate <=> Phenylpyruvate + L-Glutamate (R00694, EC 2.6.1.1, 2.6.1.9). Catalysed by aspartate aminotransferase: TAM4_36; histidinol-phosphate aminotransferase: TAM4_1525, TAM4_983.
3-(4-Hydroxyphenyl)pyruvate <=> L-Tyrosine. L-Tyrosine + 2-Oxoglutarate <=> 3-(4-Hydroxyphenyl)pyruvate + L-Glutamate (R00734, EC 2.6.1.1, 2.6.1.9). Catalysed by aspartate aminotransferase: TAM4_36; histidinol-phosphate aminotransferase: TAM4_1525, TAM4_983.
Indoleglycerol phosphate <=> Indole. Indoleglycerol phosphate <=> Indole + D-Glyceraldehyde 3-phosphate (R02340, EC 4.2.1.20). Catalysed by tryptophan synthase beta chain: TAM4_288.
Indole => L-Tryptophan. L-Serine + Indole <=> L-Tryptophan + H2O (R00674, EC 4.2.1.20). Catalysed by tryptophan synthase beta chain: TAM4_288.

The pathway described above: Phenylalanine, tyrosine and tryptophan biosynthesis - Thermococcus sp. AM4
KEGG pathway tha00400
Class: Metabolism > Amino acid metabolism
